947 (emmaatlls/git_repository_emma): Histidine metabolism
Organism: an organism or community that the file does not name
19 reactions and 20 genes.
The model file names no subsystems; reactions are grouped by the subsystem or pathway that their identifiers have in BiGG, VMH, KEGG or MetaCyc, so a group may be only a fragment of its pathway.

- Allantoate + H2O <=> (-)-Ureidoglycolate + Urea in the cytosol. Allantoate amidinohydrolase  reversible (EC 3.5.3.4), no gene assigned.
- ATP + Alpha-D-Ribose 5-phosphate <=> AMP + H+ + 5-Phospho-alpha-D-ribose 1-diphosphate in the cytosol. Phosphoribosylpyrophosphate synthetase (EC 2.7.6.1), encoded by BCAAOG_01585.
- ATP + 5-Phospho-alpha-D-ribose 1-diphosphate => Diphosphate + 1-(5-Phosphoribosyl)-ATP in the cytosol. ATP phosphoribosyltransferase (EC 2.4.2.17), encoded by BCAAOG_00765 or BCAAOG_01785.
- H2O + 1-(5-Phosphoribosyl)-ATP => H+ + Diphosphate + 1-(5-Phosphoribosyl)-AMP in the cytosol. Phosphoribosyl-ATP pyrophosphatase (EC 3.6.1.31), encoded by BCAAOG_00898 or BCAAOG_02755.
- H2O + 1-(5-Phosphoribosyl)-AMP => 1-(5-Phosphoribosyl)-5-[(5-phosphoribosylamino)methylideneamino]imidazole-4-carboxamide in the cytosol. Phosphoribosyl-AMP cyclohydrolase (EC 3.5.4.19), encoded by BCAAOG_00898 or BCAAOG_02755.
- 1-(5-Phosphoribosyl)-5-[(5-phosphoribosylamino)methylideneamino]imidazole-4-carboxamide <=> 5-[(5-phospho-1-deoxyribulos-1-ylamino)methylideneamino]-1-(5-phosphoribosyl)imidazole-4-carboxamide in the cytosol. 1-(5-phosphoribosyl)-5-[(5-phosphoribosylamino)methylideneamino)imidazole-4-carboxamide isomerase (EC 5.3.1.16), encoded by BCAAOG_00894 or BCAAOG_03558.
- L-Glutamine + 5-[(5-phospho-1-deoxyribulos-1-ylamino)methylideneamino]-1-(5-phosphoribosyl)imidazole-4-carboxamide => 5-Amino-1-(5-Phospho-D-ribosyl)imidazole-4-carboxamide + D-erythro-1-(Imidazol-4-yl)glycerol 3-phosphate + L-Glutamate + H+ in the cytosol. Imidazole-glycerol-3-phosphate synthase (EC 2.4.2.-, 4.1.3.-), encoded by BCAAOG_00893 or BCAAOG_00895 or (BCAAOG_00893 and BCAAOG_00895).
- D-erythro-1-(Imidazol-4-yl)glycerol 3-phosphate => H2O + 3-(Imidazol-4-yl)-2-oxopropyl phosphate in the cytosol. Imidazoleglycerol-phosphate dehydratase (EC 4.2.1.19), encoded by BCAAOG_00891.
- L-Glutamate + 3-(Imidazol-4-yl)-2-oxopropyl phosphate => 2-Oxoglutarate + L-Histidinol phosphate in the cytosol. Histidinol-phosphate transaminase (EC 2.6.1.9), encoded by BCAAOG_01536.
- H2O + L-Histidinol phosphate => L-Histidinol + Phosphate in the cytosol. Histidinol-phosphatase (EC 3.1.3.15), encoded by BCAAOG_00891 or BCAAOG_02925.
- H2O + L-Histidinol + 2 NAD+ => 3 H+ + L-Histidine + 2 NADH in the cytosol. Histidinol dehydrogenase, cytosol (EC 1.1.1.23), encoded by BCAAOG_00766.
- L-Histidine => Ammonium + Urocanate in the cytosol. Histidase r (EC 4.3.1.3), encoded by BCAAOG_00086.
- H2O + Urocanate => 4-Imidazolone-5-propanoate in the cytosol. Urocanase (EC 4.2.1.49), encoded by BCAAOG_00088.
- 4-Imidazolone-5-propanoate + H2O => N-Formimino-L-glutamate in the cytosol. 4 Imidazolone 5 propanoate propionase, encoded by BCAAOG_00085.
- H2O + N-Formimino-L-glutamate => Formamide + L-Glutamate in the cytosol. N Formimino L glutamate formiminohydrolase, no gene assigned.
- 4-Imidazolone-5-propanoate + H2O => N-Formimidoyl-L-glutamate in the cytosol. Imidazolonepropionase (EC 3.5.2.7), encoded by BCAAOG_00085 or BCAAOG_00418 or BCAAOG_02459.
- N-Formimidoyl-L-glutamate + H2O + H+ => N-Formyl-L-glutamate + Ammonium in the cytosol. N formimino L glutamate inimohydrolase, encoded by BCAAOG_00084.
- N-Formyl-L-glutamate + H2O => Formate + L-Glutamate + H+ in the cytosol. N Formyl L glutamate amidohydrolase, encoded by BCAAOG_00087.
- H2O + L-Histidinol + 2 NAD+ => 3 H+ + L-Histidine + 2 NADH in the cytosol. Histidinol dehydrogenase (EC 1.1.1.23), encoded by BCAAOG_00766.

Genes: BCAAOG_00085, BCAAOG_00765, BCAAOG_01785, BCAAOG_00084, BCAAOG_00766, BCAAOG_00086, BCAAOG_00891, BCAAOG_02925, BCAAOG_01536, BCAAOG_00893, BCAAOG_00895, BCAAOG_00418, BCAAOG_02459, BCAAOG_00087, BCAAOG_00898, BCAAOG_02755, BCAAOG_00894, BCAAOG_03558, BCAAOG_01585, BCAAOG_00088